One subsystem of Lreu_ra_ke (Lactobacillus_reuteri_MM41A_GEM), a genome-scale metabolic model of Limosilactobacillus reuteri: 14 reactions and 10 genes.

reaction | equation | compartment | EC | gene rule | PMID
sucrose glucohydrolase | H2O + Sucrose <-> D-Glucose + D-Fructose | unknownCompartment1 | - | MBLCLPDI_00088 or MBLCLPDI_01142 | -
maltose glucohydrolase | H2O + Maltose <-> 2 D-Glucose | unknownCompartment1 | - | MBLCLPDI_01142 | -
ATP:D-glucose 6-phosphotransferase | ATP + D-Glucose <-> ADP + D-Glucose 6-phosphate | unknownCompartment1 | - | MBLCLPDI_01341 | -
alpha-D-glucose 1,6-phosphomutase | D-Glucose 1-phosphate <-> D-Glucose 6-phosphate | unknownCompartment1 | - | MBLCLPDI_00411 | -
beta-D-glucose 1,6-phosphomutase | beta-D-Glucose 1-phosphate <-> D-Glucose 6-phosphate | unknownCompartment1 | - | MBLCLPDI_00060 | -
Maltose:phosphate 1-beta-D-glucosyltransferase | Orthophosphate + Maltose <-> D-Glucose + beta-D-Glucose 1-phosphate | unknownCompartment1 | - | MBLCLPDI_00059 | -
sucrose:phosphate alpha-D-glucosyltransferase | Orthophosphate + Sucrose <-> D-Fructose + D-Glucose 1-phosphate | unknownCompartment1 | - | MBLCLPDI_01701 | -
protein-Npi-phospho-L-histidine:sugar phosphotransferase | Sucrose + Protein N(pi)-phospho-L-histidine -> Protein histidine + Sucrose 6-phosphate | unknownCompartment1 | - | MBLCLPDI_01924 | -
alpha,alpha-Trehalose-6-phosphate phosphoglucohydrolase | H2O + alpha,alpha'-Trehalose 6-phosphate -> D-Glucose + D-Glucose 6-phosphate | unknownCompartment1 | - | MBLCLPDI_00088 | -
Isomaltose 6-alpha-D-glucanohydrolase | H2O + Isomaltose -> D-Glucose + alpha-D-Glucose | unknownCompartment1 | - | MBLCLPDI_00088 | -
1,4-alpha-D-Glucan maltohydrolase | Starch <-> Maltose + Dextrin | unknownCompartment1 | - | MBLCLPDI_01769 | -
maltodextrin maltohydrolase | H2O + Maltodextrin <-> Maltose | unknownCompartment1 | - | MBLCLPDI_01769 | -
Cyclomaltodextrin dextrin-hydrolase (decyclizing) | H2O + Cyclomaltodextrin -> Maltodextrin | unknownCompartment1 | - | MBLCLPDI_01769 | -
protein-Npi-phospho-L-histidine:cellobiose 6'-O-phosphotransferase | Cellobiose + Protein N(pi)-phospho-L-histidine -> Protein histidine + 6-Phospho-beta-D-glucosyl-(1,4)-D-glucose | unknownCompartment1 | - | MBLCLPDI_00252 | -

Subsystem: Starch and sucrose metabolism